Reactions with no subsystem in Saccharomyces cerevisiae S288C (part 110 of 121)
Subsystem of modelSCE_PHO (edkerk/pcSecYeastSpecies), a genome-scale metabolic model of Saccharomyces cerevisiae S288C. It holds 21266 reactions and 874 genes.

20063. r_YLR378C_peptide_translation
   1926 H2O + 963 ATP + 963 GTP + 34 Ala-tRNA(Ala) + 19 Arg-tRNA(Arg) + 13 Asn-tRNA(Asn) + 11 Asp-tRNA(Asp) + 3 Cys-tRNA(Cys) + 23 Gln-tRNA(Gln) + 19 Glu-tRNA(Glu) + 40 Gly-tRNA(Gly) + His-tRNA(His) + 47 Ile-tRNA(Ile) + 66 Leu-tRNA(Leu) + 22 Lys-tRNA(Lys) + 15 Met-tRNA(Met) + 29 Phe-tRNA(Phe) + 24 Pro-tRNA(Pro) + 36 Ser-tRNA(Ser) + 30 Thr-tRNA(Thr) + 5 Trp-tRNA(Trp) + 18 Tyr-tRNA(Tyr) + 26 Val-tRNA(Val) => 1926 H+ + 1926 phosphate + 963 ADP + 963 GDP + 34 tRNA(Ala) + 19 tRNA(Arg) + 13 tRNA(Asn) + 11 tRNA(Asp) + 3 tRNA(Cys) + 23 tRNA(Gln) + 19 tRNA(Glu) + 40 tRNA(Gly) + tRNA(His) + 47 tRNA(Ile) + 66 tRNA(Leu) + 22 tRNA(Lys) + 15 tRNA(Met) + 29 tRNA(Phe) + 24 tRNA(Pro) + 36 tRNA(Ser) + 30 tRNA(Thr) + 5 tRNA(Trp) + 18 tRNA(Tyr) + 26 tRNA(Val) + YLR378C_peptide  (cytoplasm)

20064. r_YLR459W_peptide_translation
   1582 H2O + 791 ATP + 791 GTP + 23 Ala-tRNA(Ala) + 10 Arg-tRNA(Arg) + 16 Asn-tRNA(Asn) + 8 Asp-tRNA(Asp) + 4 Cys-tRNA(Cys) + 12 Gln-tRNA(Gln) + 7 Glu-tRNA(Glu) + 18 Gly-tRNA(Gly) + 6 His-tRNA(His) + 44 Ile-tRNA(Ile) + 66 Leu-tRNA(Leu) + 12 Lys-tRNA(Lys) + 6 Met-tRNA(Met) + 37 Phe-tRNA(Phe) + 19 Pro-tRNA(Pro) + 39 Ser-tRNA(Ser) + 15 Thr-tRNA(Thr) + 8 Trp-tRNA(Trp) + 20 Tyr-tRNA(Tyr) + 25 Val-tRNA(Val) => 1582 H+ + 1582 phosphate + 791 ADP + 791 GDP + 23 tRNA(Ala) + 10 tRNA(Arg) + 16 tRNA(Asn) + 8 tRNA(Asp) + 4 tRNA(Cys) + 12 tRNA(Gln) + 7 tRNA(Glu) + 18 tRNA(Gly) + 6 tRNA(His) + 44 tRNA(Ile) + 66 tRNA(Leu) + 12 tRNA(Lys) + 6 tRNA(Met) + 37 tRNA(Phe) + 19 tRNA(Pro) + 39 tRNA(Ser) + 15 tRNA(Thr) + 8 tRNA(Trp) + 20 tRNA(Tyr) + 25 tRNA(Val) + YLR459W_peptide  (cytoplasm)

20065. r_YML012W_peptide_translation
   850 H2O + 425 ATP + 425 GTP + 13 Ala-tRNA(Ala) + 18 Arg-tRNA(Arg) + 11 Asn-tRNA(Asn) + 15 Asp-tRNA(Asp) + 2 Cys-tRNA(Cys) + 9 Gln-tRNA(Gln) + 17 Glu-tRNA(Glu) + 10 Gly-tRNA(Gly) + 3 His-tRNA(His) + 15 Ile-tRNA(Ile) + 20 Leu-tRNA(Leu) + 9 Lys-tRNA(Lys) + 2 Met-tRNA(Met) + 9 Phe-tRNA(Phe) + 3 Pro-tRNA(Pro) + 15 Ser-tRNA(Ser) + 11 Thr-tRNA(Thr) + 3 Trp-tRNA(Trp) + 5 Tyr-tRNA(Tyr) + 22 Val-tRNA(Val) => 850 H+ + 850 phosphate + 425 ADP + 425 GDP + 13 tRNA(Ala) + 18 tRNA(Arg) + 11 tRNA(Asn) + 15 tRNA(Asp) + 2 tRNA(Cys) + 9 tRNA(Gln) + 17 tRNA(Glu) + 10 tRNA(Gly) + 3 tRNA(His) + 15 tRNA(Ile) + 20 tRNA(Leu) + 9 tRNA(Lys) + 2 tRNA(Met) + 9 tRNA(Phe) + 3 tRNA(Pro) + 15 tRNA(Ser) + 11 tRNA(Thr) + 3 tRNA(Trp) + 5 tRNA(Tyr) + 22 tRNA(Val) + YML012W_peptide  (cytoplasm)

20066. r_YML013W_peptide_translation
   2342 H2O + 1171 ATP + 1171 GTP + 28 Ala-tRNA(Ala) + 25 Arg-tRNA(Arg) + 29 Asn-tRNA(Asn) + 34 Asp-tRNA(Asp) + 6 Cys-tRNA(Cys) + 22 Gln-tRNA(Gln) + 53 Glu-tRNA(Glu) + 23 Gly-tRNA(Gly) + 14 His-tRNA(His) + 33 Ile-tRNA(Ile) + 74 Leu-tRNA(Leu) + 42 Lys-tRNA(Lys) + 12 Met-tRNA(Met) + 30 Phe-tRNA(Phe) + 34 Pro-tRNA(Pro) + 40 Ser-tRNA(Ser) + 38 Thr-tRNA(Thr) + 7 Trp-tRNA(Trp) + 12 Tyr-tRNA(Tyr) + 29 Val-tRNA(Val) => 2342 H+ + 2342 phosphate + 1171 ADP + 1171 GDP + 28 tRNA(Ala) + 25 tRNA(Arg) + 29 tRNA(Asn) + 34 tRNA(Asp) + 6 tRNA(Cys) + 22 tRNA(Gln) + 53 tRNA(Glu) + 23 tRNA(Gly) + 14 tRNA(His) + 33 tRNA(Ile) + 74 tRNA(Leu) + 42 tRNA(Lys) + 12 tRNA(Met) + 30 tRNA(Phe) + 34 tRNA(Pro) + 40 tRNA(Ser) + 38 tRNA(Thr) + 7 tRNA(Trp) + 12 tRNA(Tyr) + 29 tRNA(Val) + YML013W_peptide  (cytoplasm)

20067. r_YML019W_peptide_translation
   1334 H2O + 667 ATP + 667 GTP + 17 Ala-tRNA(Ala) + 6 Arg-tRNA(Arg) + 17 Asn-tRNA(Asn) + 11 Asp-tRNA(Asp) + 7 Cys-tRNA(Cys) + 14 Gln-tRNA(Gln) + 10 Glu-tRNA(Glu) + 14 Gly-tRNA(Gly) + 5 His-tRNA(His) + 31 Ile-tRNA(Ile) + 32 Leu-tRNA(Leu) + 20 Lys-tRNA(Lys) + 11 Met-tRNA(Met) + 27 Phe-tRNA(Phe) + 16 Pro-tRNA(Pro) + 28 Ser-tRNA(Ser) + 15 Thr-tRNA(Thr) + 5 Trp-tRNA(Trp) + 18 Tyr-tRNA(Tyr) + 29 Val-tRNA(Val) => 1334 H+ + 1334 phosphate + 667 ADP + 667 GDP + 17 tRNA(Ala) + 6 tRNA(Arg) + 17 tRNA(Asn) + 11 tRNA(Asp) + 7 tRNA(Cys) + 14 tRNA(Gln) + 10 tRNA(Glu) + 14 tRNA(Gly) + 5 tRNA(His) + 31 tRNA(Ile) + 32 tRNA(Leu) + 20 tRNA(Lys) + 11 tRNA(Met) + 27 tRNA(Phe) + 16 tRNA(Pro) + 28 tRNA(Ser) + 15 tRNA(Thr) + 5 tRNA(Trp) + 18 tRNA(Tyr) + 29 tRNA(Val) + YML019W_peptide  (cytoplasm)

20068. r_YML029W_peptide_translation
   3358 H2O + 1679 ATP + 1679 GTP + 33 Ala-tRNA(Ala) + 37 Arg-tRNA(Arg) + 61 Asn-tRNA(Asn) + 50 Asp-tRNA(Asp) + 8 Cys-tRNA(Cys) + 37 Gln-tRNA(Gln) + 65 Glu-tRNA(Glu) + 29 Gly-tRNA(Gly) + 19 His-tRNA(His) + 70 Ile-tRNA(Ile) + 89 Leu-tRNA(Leu) + 41 Lys-tRNA(Lys) + 12 Met-tRNA(Met) + 44 Phe-tRNA(Phe) + 46 Pro-tRNA(Pro) + 68 Ser-tRNA(Ser) + 44 Thr-tRNA(Thr) + 10 Trp-tRNA(Trp) + 34 Tyr-tRNA(Tyr) + 42 Val-tRNA(Val) => 3358 H+ + 3358 phosphate + 1679 ADP + 1679 GDP + 33 tRNA(Ala) + 37 tRNA(Arg) + 61 tRNA(Asn) + 50 tRNA(Asp) + 8 tRNA(Cys) + 37 tRNA(Gln) + 65 tRNA(Glu) + 29 tRNA(Gly) + 19 tRNA(His) + 70 tRNA(Ile) + 89 tRNA(Leu) + 41 tRNA(Lys) + 12 tRNA(Met) + 44 tRNA(Phe) + 46 tRNA(Pro) + 68 tRNA(Ser) + 44 tRNA(Thr) + 10 tRNA(Trp) + 34 tRNA(Tyr) + 42 tRNA(Val) + YML029W_peptide  (cytoplasm)

20069. r_YML055W_peptide_translation
   718 H2O + 359 ATP + 359 GTP + 11 Ala-tRNA(Ala) + 6 Arg-tRNA(Arg) + 10 Asn-tRNA(Asn) + 6 Asp-tRNA(Asp) + 6 Gln-tRNA(Gln) + 16 Glu-tRNA(Glu) + 8 Gly-tRNA(Gly) + His-tRNA(His) + 7 Ile-tRNA(Ile) + 21 Leu-tRNA(Leu) + 22 Lys-tRNA(Lys) + 2 Met-tRNA(Met) + 12 Phe-tRNA(Phe) + 4 Pro-tRNA(Pro) + 12 Ser-tRNA(Ser) + 5 Thr-tRNA(Thr) + 2 Trp-tRNA(Trp) + 13 Tyr-tRNA(Tyr) + 15 Val-tRNA(Val) => 718 H+ + 718 phosphate + 359 ADP + 359 GDP + 11 tRNA(Ala) + 6 tRNA(Arg) + 10 tRNA(Asn) + 6 tRNA(Asp) + 6 tRNA(Gln) + 16 tRNA(Glu) + 8 tRNA(Gly) + tRNA(His) + 7 tRNA(Ile) + 21 tRNA(Leu) + 22 tRNA(Lys) + 2 tRNA(Met) + 12 tRNA(Phe) + 4 tRNA(Pro) + 12 tRNA(Ser) + 5 tRNA(Thr) + 2 tRNA(Trp) + 13 tRNA(Tyr) + 15 tRNA(Val) + YML055W_peptide  (cytoplasm)

20070. r_YML077W_peptide_translation
   642 H2O + 321 ATP + 321 GTP + 6 Ala-tRNA(Ala) + 8 Arg-tRNA(Arg) + 12 Asn-tRNA(Asn) + 6 Asp-tRNA(Asp) + 3 Cys-tRNA(Cys) + 8 Gln-tRNA(Gln) + 7 Glu-tRNA(Glu) + 8 Gly-tRNA(Gly) + 3 His-tRNA(His) + 12 Ile-tRNA(Ile) + 13 Leu-tRNA(Leu) + 9 Lys-tRNA(Lys) + 5 Met-tRNA(Met) + 9 Phe-tRNA(Phe) + 2 Pro-tRNA(Pro) + 19 Ser-tRNA(Ser) + 9 Thr-tRNA(Thr) + 3 Trp-tRNA(Trp) + 10 Tyr-tRNA(Tyr) + 8 Val-tRNA(Val) => 642 H+ + 642 phosphate + 321 ADP + 321 GDP + 6 tRNA(Ala) + 8 tRNA(Arg) + 12 tRNA(Asn) + 6 tRNA(Asp) + 3 tRNA(Cys) + 8 tRNA(Gln) + 7 tRNA(Glu) + 8 tRNA(Gly) + 3 tRNA(His) + 12 tRNA(Ile) + 13 tRNA(Leu) + 9 tRNA(Lys) + 5 tRNA(Met) + 9 tRNA(Phe) + 2 tRNA(Pro) + 19 tRNA(Ser) + 9 tRNA(Thr) + 3 tRNA(Trp) + 10 tRNA(Tyr) + 8 tRNA(Val) + YML077W_peptide  (cytoplasm)

20071. r_YML105C_peptide_translation
   1098 H2O + 549 ATP + 549 GTP + 13 Ala-tRNA(Ala) + 17 Arg-tRNA(Arg) + 18 Asn-tRNA(Asn) + 14 Asp-tRNA(Asp) + 3 Cys-tRNA(Cys) + 7 Gln-tRNA(Gln) + 25 Glu-tRNA(Glu) + 15 Gly-tRNA(Gly) + 5 His-tRNA(His) + 17 Ile-tRNA(Ile) + 19 Leu-tRNA(Leu) + 29 Lys-tRNA(Lys) + 9 Met-tRNA(Met) + 14 Phe-tRNA(Phe) + 23 Pro-tRNA(Pro) + 14 Ser-tRNA(Ser) + 11 Thr-tRNA(Thr) + 6 Tyr-tRNA(Tyr) + 15 Val-tRNA(Val) => 1098 H+ + 1098 phosphate + 549 ADP + 549 GDP + 13 tRNA(Ala) + 17 tRNA(Arg) + 18 tRNA(Asn) + 14 tRNA(Asp) + 3 tRNA(Cys) + 7 tRNA(Gln) + 25 tRNA(Glu) + 15 tRNA(Gly) + 5 tRNA(His) + 17 tRNA(Ile) + 19 tRNA(Leu) + 29 tRNA(Lys) + 9 tRNA(Met) + 14 tRNA(Phe) + 23 tRNA(Pro) + 14 tRNA(Ser) + 11 tRNA(Thr) + 6 tRNA(Tyr) + 15 tRNA(Val) + YML105C_peptide  (cytoplasm)

20072. r_YML115C_peptide_translation
   2146 H2O + 1073 ATP + 1073 GTP + 29 Ala-tRNA(Ala) + 27 Arg-tRNA(Arg) + 26 Asn-tRNA(Asn) + 42 Asp-tRNA(Asp) + 3 Cys-tRNA(Cys) + 21 Gln-tRNA(Gln) + 36 Glu-tRNA(Glu) + 34 Gly-tRNA(Gly) + 14 His-tRNA(His) + 33 Ile-tRNA(Ile) + 51 Leu-tRNA(Leu) + 31 Lys-tRNA(Lys) + 14 Met-tRNA(Met) + 25 Phe-tRNA(Phe) + 23 Pro-tRNA(Pro) + 43 Ser-tRNA(Ser) + 22 Thr-tRNA(Thr) + 7 Trp-tRNA(Trp) + 26 Tyr-tRNA(Tyr) + 29 Val-tRNA(Val) => 2146 H+ + 2146 phosphate + 1073 ADP + 1073 GDP + 29 tRNA(Ala) + 27 tRNA(Arg) + 26 tRNA(Asn) + 42 tRNA(Asp) + 3 tRNA(Cys) + 21 tRNA(Gln) + 36 tRNA(Glu) + 34 tRNA(Gly) + 14 tRNA(His) + 33 tRNA(Ile) + 51 tRNA(Leu) + 31 tRNA(Lys) + 14 tRNA(Met) + 25 tRNA(Phe) + 23 tRNA(Pro) + 43 tRNA(Ser) + 22 tRNA(Thr) + 7 tRNA(Trp) + 26 tRNA(Tyr) + 29 tRNA(Val) + YML115C_peptide  (cytoplasm)

20073. r_YMR022W_peptide_translation
   666 H2O + 333 ATP + 333 GTP + 7 Ala-tRNA(Ala) + 5 Arg-tRNA(Arg) + 9 Asn-tRNA(Asn) + 9 Asp-tRNA(Asp) + 3 Cys-tRNA(Cys) + 6 Gln-tRNA(Gln) + 12 Glu-tRNA(Glu) + 8 Gly-tRNA(Gly) + 2 His-tRNA(His) + 14 Ile-tRNA(Ile) + 18 Leu-tRNA(Leu) + 11 Lys-tRNA(Lys) + 5 Met-tRNA(Met) + 6 Phe-tRNA(Phe) + 18 Pro-tRNA(Pro) + 15 Ser-tRNA(Ser) + 4 Thr-tRNA(Thr) + 3 Trp-tRNA(Trp) + 4 Tyr-tRNA(Tyr) + 7 Val-tRNA(Val) => 666 H+ + 666 phosphate + 333 ADP + 333 GDP + 7 tRNA(Ala) + 5 tRNA(Arg) + 9 tRNA(Asn) + 9 tRNA(Asp) + 3 tRNA(Cys) + 6 tRNA(Gln) + 12 tRNA(Glu) + 8 tRNA(Gly) + 2 tRNA(His) + 14 tRNA(Ile) + 18 tRNA(Leu) + 11 tRNA(Lys) + 5 tRNA(Met) + 6 tRNA(Phe) + 18 tRNA(Pro) + 15 tRNA(Ser) + 4 tRNA(Thr) + 3 tRNA(Trp) + 4 tRNA(Tyr) + 7 tRNA(Val) + YMR022W_peptide  (cytoplasm)

20074. r_YMR149W_peptide_translation
   1150 H2O + 575 ATP + 575 GTP + 24 Ala-tRNA(Ala) + 8 Arg-tRNA(Arg) + 13 Asn-tRNA(Asn) + 10 Asp-tRNA(Asp) + 2 Cys-tRNA(Cys) + 7 Gln-tRNA(Gln) + 16 Glu-tRNA(Glu) + 13 Gly-tRNA(Gly) + 5 His-tRNA(His) + 29 Ile-tRNA(Ile) + 31 Leu-tRNA(Leu) + 17 Lys-tRNA(Lys) + 5 Met-tRNA(Met) + 22 Phe-tRNA(Phe) + 15 Pro-tRNA(Pro) + 21 Ser-tRNA(Ser) + 20 Thr-tRNA(Thr) + Trp-tRNA(Trp) + 7 Tyr-tRNA(Tyr) + 21 Val-tRNA(Val) => 1150 H+ + 1150 phosphate + 575 ADP + 575 GDP + 24 tRNA(Ala) + 8 tRNA(Arg) + 13 tRNA(Asn) + 10 tRNA(Asp) + 2 tRNA(Cys) + 7 tRNA(Gln) + 16 tRNA(Glu) + 13 tRNA(Gly) + 5 tRNA(His) + 29 tRNA(Ile) + 31 tRNA(Leu) + 17 tRNA(Lys) + 5 tRNA(Met) + 22 tRNA(Phe) + 15 tRNA(Pro) + 21 tRNA(Ser) + 20 tRNA(Thr) + tRNA(Trp) + 7 tRNA(Tyr) + 21 tRNA(Val) + YMR149W_peptide  (cytoplasm)

20075. r_YMR264W_peptide_translation
   818 H2O + 409 ATP + 409 GTP + 13 Ala-tRNA(Ala) + 14 Arg-tRNA(Arg) + 16 Asn-tRNA(Asn) + 11 Asp-tRNA(Asp) + Cys-tRNA(Cys) + 11 Gln-tRNA(Gln) + 15 Glu-tRNA(Glu) + 14 Gly-tRNA(Gly) + 5 His-tRNA(His) + 6 Ile-tRNA(Ile) + 23 Leu-tRNA(Leu) + 10 Lys-tRNA(Lys) + 6 Met-tRNA(Met) + 10 Phe-tRNA(Phe) + 10 Pro-tRNA(Pro) + 13 Ser-tRNA(Ser) + 11 Thr-tRNA(Thr) + Trp-tRNA(Trp) + 2 Tyr-tRNA(Tyr) + 12 Val-tRNA(Val) => 818 H+ + 818 phosphate + 409 ADP + 409 GDP + 13 tRNA(Ala) + 14 tRNA(Arg) + 16 tRNA(Asn) + 11 tRNA(Asp) + tRNA(Cys) + 11 tRNA(Gln) + 15 tRNA(Glu) + 14 tRNA(Gly) + 5 tRNA(His) + 6 tRNA(Ile) + 23 tRNA(Leu) + 10 tRNA(Lys) + 6 tRNA(Met) + 10 tRNA(Phe) + 10 tRNA(Pro) + 13 tRNA(Ser) + 11 tRNA(Thr) + tRNA(Trp) + 2 tRNA(Tyr) + 12 tRNA(Val) + YMR264W_peptide  (cytoplasm)

20076. r_YMR276W_peptide_translation
   1498 H2O + 749 ATP + 749 GTP + 50 Ala-tRNA(Ala) + 13 Arg-tRNA(Arg) + 36 Asn-tRNA(Asn) + 20 Asp-tRNA(Asp) + 27 Gln-tRNA(Gln) + 13 Glu-tRNA(Glu) + 33 Gly-tRNA(Gly) + 5 His-tRNA(His) + 10 Ile-tRNA(Ile) + 27 Leu-tRNA(Leu) + 8 Lys-tRNA(Lys) + 23 Met-tRNA(Met) + 15 Phe-tRNA(Phe) + 27 Pro-tRNA(Pro) + 32 Ser-tRNA(Ser) + 18 Thr-tRNA(Thr) + Trp-tRNA(Trp) + 5 Tyr-tRNA(Tyr) + 11 Val-tRNA(Val) => 1498 H+ + 1498 phosphate + 749 ADP + 749 GDP + 50 tRNA(Ala) + 13 tRNA(Arg) + 36 tRNA(Asn) + 20 tRNA(Asp) + 27 tRNA(Gln) + 13 tRNA(Glu) + 33 tRNA(Gly) + 5 tRNA(His) + 10 tRNA(Ile) + 27 tRNA(Leu) + 8 tRNA(Lys) + 23 tRNA(Met) + 15 tRNA(Phe) + 27 tRNA(Pro) + 32 tRNA(Ser) + 18 tRNA(Thr) + tRNA(Trp) + 5 tRNA(Tyr) + 11 tRNA(Val) + YMR276W_peptide  (cytoplasm)

20077. r_YNL064C_peptide_translation
   1642 H2O + 821 ATP + 821 GTP + 30 Ala-tRNA(Ala) + 19 Arg-tRNA(Arg) + 10 Asn-tRNA(Asn) + 28 Asp-tRNA(Asp) + 11 Cys-tRNA(Cys) + 14 Gln-tRNA(Gln) + 37 Glu-tRNA(Glu) + 50 Gly-tRNA(Gly) + 7 His-tRNA(His) + 28 Ile-tRNA(Ile) + 20 Leu-tRNA(Leu) + 41 Lys-tRNA(Lys) + 7 Met-tRNA(Met) + 19 Phe-tRNA(Phe) + 23 Pro-tRNA(Pro) + 16 Ser-tRNA(Ser) + 13 Thr-tRNA(Thr) + Trp-tRNA(Trp) + 11 Tyr-tRNA(Tyr) + 25 Val-tRNA(Val) => 1642 H+ + 1642 phosphate + 821 ADP + 821 GDP + 30 tRNA(Ala) + 19 tRNA(Arg) + 10 tRNA(Asn) + 28 tRNA(Asp) + 11 tRNA(Cys) + 14 tRNA(Gln) + 37 tRNA(Glu) + 50 tRNA(Gly) + 7 tRNA(His) + 28 tRNA(Ile) + 20 tRNA(Leu) + 41 tRNA(Lys) + 7 tRNA(Met) + 19 tRNA(Phe) + 23 tRNA(Pro) + 16 tRNA(Ser) + 13 tRNA(Thr) + tRNA(Trp) + 11 tRNA(Tyr) + 25 tRNA(Val) + YNL064C_peptide  (cytoplasm)

20078. r_YNL287W_peptide_translation
   3746 H2O + 1873 ATP + 1873 GTP + 63 Ala-tRNA(Ala) + 35 Arg-tRNA(Arg) + 58 Asn-tRNA(Asn) + 59 Asp-tRNA(Asp) + 11 Cys-tRNA(Cys) + 35 Gln-tRNA(Gln) + 69 Glu-tRNA(Glu) + 25 Gly-tRNA(Gly) + 14 His-tRNA(His) + 68 Ile-tRNA(Ile) + 111 Leu-tRNA(Leu) + 59 Lys-tRNA(Lys) + 13 Met-tRNA(Met) + 49 Phe-tRNA(Phe) + 34 Pro-tRNA(Pro) + 97 Ser-tRNA(Ser) + 53 Thr-tRNA(Thr) + 2 Trp-tRNA(Trp) + 23 Tyr-tRNA(Tyr) + 58 Val-tRNA(Val) => 3746 H+ + 3746 phosphate + 1873 ADP + 1873 GDP + 63 tRNA(Ala) + 35 tRNA(Arg) + 58 tRNA(Asn) + 59 tRNA(Asp) + 11 tRNA(Cys) + 35 tRNA(Gln) + 69 tRNA(Glu) + 25 tRNA(Gly) + 14 tRNA(His) + 68 tRNA(Ile) + 111 tRNA(Leu) + 59 tRNA(Lys) + 13 tRNA(Met) + 49 tRNA(Phe) + 34 tRNA(Pro) + 97 tRNA(Ser) + 53 tRNA(Thr) + 2 tRNA(Trp) + 23 tRNA(Tyr) + 58 tRNA(Val) + YNL287W_peptide  (cytoplasm)

20079. r_YNR006W_peptide_translation
   2494 H2O + 1247 ATP + 1247 GTP + 30 Ala-tRNA(Ala) + 33 Arg-tRNA(Arg) + 30 Asn-tRNA(Asn) + 39 Asp-tRNA(Asp) + 10 Cys-tRNA(Cys) + 40 Gln-tRNA(Gln) + 64 Glu-tRNA(Glu) + 11 Gly-tRNA(Gly) + 12 His-tRNA(His) + 37 Ile-tRNA(Ile) + 52 Leu-tRNA(Leu) + 47 Lys-tRNA(Lys) + 12 Met-tRNA(Met) + 12 Phe-tRNA(Phe) + 48 Pro-tRNA(Pro) + 68 Ser-tRNA(Ser) + 27 Thr-tRNA(Thr) + 2 Trp-tRNA(Trp) + 19 Tyr-tRNA(Tyr) + 30 Val-tRNA(Val) => 2494 H+ + 2494 phosphate + 1247 ADP + 1247 GDP + 30 tRNA(Ala) + 33 tRNA(Arg) + 30 tRNA(Asn) + 39 tRNA(Asp) + 10 tRNA(Cys) + 40 tRNA(Gln) + 64 tRNA(Glu) + 11 tRNA(Gly) + 12 tRNA(His) + 37 tRNA(Ile) + 52 tRNA(Leu) + 47 tRNA(Lys) + 12 tRNA(Met) + 12 tRNA(Phe) + 48 tRNA(Pro) + 68 tRNA(Ser) + 27 tRNA(Thr) + 2 tRNA(Trp) + 19 tRNA(Tyr) + 30 tRNA(Val) + YNR006W_peptide  (cytoplasm)

20080. r_YNR026C_peptide_translation
   1890 H2O + 945 ATP + 945 GTP + 31 Ala-tRNA(Ala) + 10 Arg-tRNA(Arg) + 30 Asn-tRNA(Asn) + 33 Asp-tRNA(Asp) + 3 Cys-tRNA(Cys) + 8 Gln-tRNA(Gln) + 22 Glu-tRNA(Glu) + 28 Gly-tRNA(Gly) + 11 His-tRNA(His) + 39 Ile-tRNA(Ile) + 37 Leu-tRNA(Leu) + 41 Lys-tRNA(Lys) + 8 Met-tRNA(Met) + 23 Phe-tRNA(Phe) + 10 Pro-tRNA(Pro) + 46 Ser-tRNA(Ser) + 42 Thr-tRNA(Thr) + Trp-tRNA(Trp) + 14 Tyr-tRNA(Tyr) + 35 Val-tRNA(Val) => 1890 H+ + 1890 phosphate + 945 ADP + 945 GDP + 31 tRNA(Ala) + 10 tRNA(Arg) + 30 tRNA(Asn) + 33 tRNA(Asp) + 3 tRNA(Cys) + 8 tRNA(Gln) + 22 tRNA(Glu) + 28 tRNA(Gly) + 11 tRNA(His) + 39 tRNA(Ile) + 37 tRNA(Leu) + 41 tRNA(Lys) + 8 tRNA(Met) + 23 tRNA(Phe) + 10 tRNA(Pro) + 46 tRNA(Ser) + 42 tRNA(Thr) + tRNA(Trp) + 14 tRNA(Tyr) + 35 tRNA(Val) + YNR026C_peptide  (cytoplasm)

20081. r_YOL013C_peptide_translation
   2210 H2O + 1105 ATP + 1105 GTP + 14 Ala-tRNA(Ala) + 21 Arg-tRNA(Arg) + 33 Asn-tRNA(Asn) + 36 Asp-tRNA(Asp) + 9 Cys-tRNA(Cys) + 27 Gln-tRNA(Gln) + 27 Glu-tRNA(Glu) + 17 Gly-tRNA(Gly) + 14 His-tRNA(His) + 41 Ile-tRNA(Ile) + 71 Leu-tRNA(Leu) + 27 Lys-tRNA(Lys) + 15 Met-tRNA(Met) + 33 Phe-tRNA(Phe) + 19 Pro-tRNA(Pro) + 41 Ser-tRNA(Ser) + 52 Thr-tRNA(Thr) + 9 Trp-tRNA(Trp) + 13 Tyr-tRNA(Tyr) + 33 Val-tRNA(Val) => 2210 H+ + 2210 phosphate + 1105 ADP + 1105 GDP + 14 tRNA(Ala) + 21 tRNA(Arg) + 33 tRNA(Asn) + 36 tRNA(Asp) + 9 tRNA(Cys) + 27 tRNA(Gln) + 27 tRNA(Glu) + 17 tRNA(Gly) + 14 tRNA(His) + 41 tRNA(Ile) + 71 tRNA(Leu) + 27 tRNA(Lys) + 15 tRNA(Met) + 33 tRNA(Phe) + 19 tRNA(Pro) + 41 tRNA(Ser) + 52 tRNA(Thr) + 9 tRNA(Trp) + 13 tRNA(Tyr) + 33 tRNA(Val) + YOL013C_peptide  (cytoplasm)

20082. r_YOL031C_peptide_translation
   1690 H2O + 845 ATP + 845 GTP + 17 Ala-tRNA(Ala) + 20 Arg-tRNA(Arg) + 37 Asn-tRNA(Asn) + 30 Asp-tRNA(Asp) + 4 Cys-tRNA(Cys) + 14 Gln-tRNA(Gln) + 32 Glu-tRNA(Glu) + 14 Gly-tRNA(Gly) + 11 His-tRNA(His) + 38 Ile-tRNA(Ile) + 49 Leu-tRNA(Leu) + 28 Lys-tRNA(Lys) + 10 Met-tRNA(Met) + 18 Phe-tRNA(Phe) + 16 Pro-tRNA(Pro) + 41 Ser-tRNA(Ser) + 15 Thr-tRNA(Thr) + 4 Trp-tRNA(Trp) + 9 Tyr-tRNA(Tyr) + 15 Val-tRNA(Val) => 1690 H+ + 1690 phosphate + 845 ADP + 845 GDP + 17 tRNA(Ala) + 20 tRNA(Arg) + 37 tRNA(Asn) + 30 tRNA(Asp) + 4 tRNA(Cys) + 14 tRNA(Gln) + 32 tRNA(Glu) + 14 tRNA(Gly) + 11 tRNA(His) + 38 tRNA(Ile) + 49 tRNA(Leu) + 28 tRNA(Lys) + 10 tRNA(Met) + 18 tRNA(Phe) + 16 tRNA(Pro) + 41 tRNA(Ser) + 15 tRNA(Thr) + 4 tRNA(Trp) + 9 tRNA(Tyr) + 15 tRNA(Val) + YOL031C_peptide  (cytoplasm)

20083. r_YOL111C_peptide_translation
   854 H2O + 427 ATP + 427 GTP + 15 Ala-tRNA(Ala) + 3 Arg-tRNA(Arg) + 10 Asn-tRNA(Asn) + 10 Asp-tRNA(Asp) + 12 Gln-tRNA(Gln) + 14 Glu-tRNA(Glu) + 5 Gly-tRNA(Gly) + 7 His-tRNA(His) + 11 Ile-tRNA(Ile) + 26 Leu-tRNA(Leu) + 26 Lys-tRNA(Lys) + 4 Met-tRNA(Met) + 6 Phe-tRNA(Phe) + 17 Pro-tRNA(Pro) + 17 Ser-tRNA(Ser) + 15 Thr-tRNA(Thr) + 2 Trp-tRNA(Trp) + 3 Tyr-tRNA(Tyr) + 10 Val-tRNA(Val) => 854 H+ + 854 phosphate + 427 ADP + 427 GDP + 15 tRNA(Ala) + 3 tRNA(Arg) + 10 tRNA(Asn) + 10 tRNA(Asp) + 12 tRNA(Gln) + 14 tRNA(Glu) + 5 tRNA(Gly) + 7 tRNA(His) + 11 tRNA(Ile) + 26 tRNA(Leu) + 26 tRNA(Lys) + 4 tRNA(Met) + 6 tRNA(Phe) + 17 tRNA(Pro) + 17 tRNA(Ser) + 15 tRNA(Thr) + 2 tRNA(Trp) + 3 tRNA(Tyr) + 10 tRNA(Val) + YOL111C_peptide  (cytoplasm)

20084. r_YOR007C_peptide_translation
   1390 H2O + 695 ATP + 695 GTP + 45 Ala-tRNA(Ala) + 9 Arg-tRNA(Arg) + 24 Asn-tRNA(Asn) + 24 Asp-tRNA(Asp) + Cys-tRNA(Cys) + 16 Gln-tRNA(Gln) + 31 Glu-tRNA(Glu) + 28 Gly-tRNA(Gly) + 2 His-tRNA(His) + 17 Ile-tRNA(Ile) + 25 Leu-tRNA(Leu) + 28 Lys-tRNA(Lys) + 16 Met-tRNA(Met) + 8 Phe-tRNA(Phe) + 13 Pro-tRNA(Pro) + 29 Ser-tRNA(Ser) + 8 Thr-tRNA(Thr) + 11 Tyr-tRNA(Tyr) + 12 Val-tRNA(Val) => 1390 H+ + 1390 phosphate + 695 ADP + 695 GDP + 45 tRNA(Ala) + 9 tRNA(Arg) + 24 tRNA(Asn) + 24 tRNA(Asp) + tRNA(Cys) + 16 tRNA(Gln) + 31 tRNA(Glu) + 28 tRNA(Gly) + 2 tRNA(His) + 17 tRNA(Ile) + 25 tRNA(Leu) + 28 tRNA(Lys) + 16 tRNA(Met) + 8 tRNA(Phe) + 13 tRNA(Pro) + 29 tRNA(Ser) + 8 tRNA(Thr) + 11 tRNA(Tyr) + 12 tRNA(Val) + YOR007C_peptide  (cytoplasm)

20085. r_YOR036W_peptide_translation
   1158 H2O + 579 ATP + 579 GTP + 18 Ala-tRNA(Ala) + 18 Arg-tRNA(Arg) + 16 Asn-tRNA(Asn) + 16 Asp-tRNA(Asp) + 23 Gln-tRNA(Gln) + 31 Glu-tRNA(Glu) + 12 Gly-tRNA(Gly) + 24 Ile-tRNA(Ile) + 24 Leu-tRNA(Leu) + 18 Lys-tRNA(Lys) + 8 Met-tRNA(Met) + 14 Phe-tRNA(Phe) + 3 Pro-tRNA(Pro) + 23 Ser-tRNA(Ser) + 13 Thr-tRNA(Thr) + 2 Trp-tRNA(Trp) + 5 Tyr-tRNA(Tyr) + 21 Val-tRNA(Val) => 1158 H+ + 1158 phosphate + 579 ADP + 579 GDP + 18 tRNA(Ala) + 18 tRNA(Arg) + 16 tRNA(Asn) + 16 tRNA(Asp) + 23 tRNA(Gln) + 31 tRNA(Glu) + 12 tRNA(Gly) + 24 tRNA(Ile) + 24 tRNA(Leu) + 18 tRNA(Lys) + 8 tRNA(Met) + 14 tRNA(Phe) + 3 tRNA(Pro) + 23 tRNA(Ser) + 13 tRNA(Thr) + 2 tRNA(Trp) + 5 tRNA(Tyr) + 21 tRNA(Val) + YOR036W_peptide  (cytoplasm)

20086. r_YOR069W_peptide_translation
   2706 H2O + 1353 ATP + 1353 GTP + 39 Ala-tRNA(Ala) + 32 Arg-tRNA(Arg) + 44 Asn-tRNA(Asn) + 46 Asp-tRNA(Asp) + 2 Cys-tRNA(Cys) + 27 Gln-tRNA(Gln) + 70 Glu-tRNA(Glu) + 29 Gly-tRNA(Gly) + 9 His-tRNA(His) + 36 Ile-tRNA(Ile) + 60 Leu-tRNA(Leu) + 59 Lys-tRNA(Lys) + 12 Met-tRNA(Met) + 32 Phe-tRNA(Phe) + 25 Pro-tRNA(Pro) + 70 Ser-tRNA(Ser) + 35 Thr-tRNA(Thr) + 6 Trp-tRNA(Trp) + 12 Tyr-tRNA(Tyr) + 31 Val-tRNA(Val) => 2706 H+ + 2706 phosphate + 1353 ADP + 1353 GDP + 39 tRNA(Ala) + 32 tRNA(Arg) + 44 tRNA(Asn) + 46 tRNA(Asp) + 2 tRNA(Cys) + 27 tRNA(Gln) + 70 tRNA(Glu) + 29 tRNA(Gly) + 9 tRNA(His) + 36 tRNA(Ile) + 60 tRNA(Leu) + 59 tRNA(Lys) + 12 tRNA(Met) + 32 tRNA(Phe) + 25 tRNA(Pro) + 70 tRNA(Ser) + 35 tRNA(Thr) + 6 tRNA(Trp) + 12 tRNA(Tyr) + 31 tRNA(Val) + YOR069W_peptide  (cytoplasm)

20087. r_YOR085W_peptide_translation
   1406 H2O + 703 ATP + 703 GTP + 26 Ala-tRNA(Ala) + 7 Arg-tRNA(Arg) + 14 Asn-tRNA(Asn) + 12 Asp-tRNA(Asp) + 5 Cys-tRNA(Cys) + 13 Gln-tRNA(Gln) + 12 Glu-tRNA(Glu) + 8 Gly-tRNA(Gly) + 7 His-tRNA(His) + 35 Ile-tRNA(Ile) + 37 Leu-tRNA(Leu) + 21 Lys-tRNA(Lys) + 10 Met-tRNA(Met) + 33 Phe-tRNA(Phe) + 21 Pro-tRNA(Pro) + 34 Ser-tRNA(Ser) + 23 Thr-tRNA(Thr) + 4 Trp-tRNA(Trp) + 9 Tyr-tRNA(Tyr) + 20 Val-tRNA(Val) => 1406 H+ + 1406 phosphate + 703 ADP + 703 GDP + 26 tRNA(Ala) + 7 tRNA(Arg) + 14 tRNA(Asn) + 12 tRNA(Asp) + 5 tRNA(Cys) + 13 tRNA(Gln) + 12 tRNA(Glu) + 8 tRNA(Gly) + 7 tRNA(His) + 35 tRNA(Ile) + 37 tRNA(Leu) + 21 tRNA(Lys) + 10 tRNA(Met) + 33 tRNA(Phe) + 21 tRNA(Pro) + 34 tRNA(Ser) + 23 tRNA(Thr) + 4 tRNA(Trp) + 9 tRNA(Tyr) + 20 tRNA(Val) + YOR085W_peptide  (cytoplasm)

20088. r_YOR103C_peptide_translation
   526 H2O + 263 ATP + 263 GTP + 11 Ala-tRNA(Ala) + 4 Arg-tRNA(Arg) + 6 Asn-tRNA(Asn) + 3 Asp-tRNA(Asp) + 5 Cys-tRNA(Cys) + 5 Gln-tRNA(Gln) + 3 Glu-tRNA(Glu) + 4 Gly-tRNA(Gly) + 2 His-tRNA(His) + 12 Ile-tRNA(Ile) + 16 Leu-tRNA(Leu) + 9 Lys-tRNA(Lys) + 3 Met-tRNA(Met) + 17 Phe-tRNA(Phe) + 5 Pro-tRNA(Pro) + 8 Ser-tRNA(Ser) + 8 Thr-tRNA(Thr) + 2 Tyr-tRNA(Tyr) + 8 Val-tRNA(Val) => 526 H+ + 526 phosphate + 263 ADP + 263 GDP + 11 tRNA(Ala) + 4 tRNA(Arg) + 6 tRNA(Asn) + 3 tRNA(Asp) + 5 tRNA(Cys) + 5 tRNA(Gln) + 3 tRNA(Glu) + 4 tRNA(Gly) + 2 tRNA(His) + 12 tRNA(Ile) + 16 tRNA(Leu) + 9 tRNA(Lys) + 3 tRNA(Met) + 17 tRNA(Phe) + 5 tRNA(Pro) + 8 tRNA(Ser) + 8 tRNA(Thr) + 2 tRNA(Tyr) + 8 tRNA(Val) + YOR103C_peptide  (cytoplasm)

20089. r_YOR106W_peptide_translation
   1138 H2O + 569 ATP + 569 GTP + 9 Ala-tRNA(Ala) + 13 Arg-tRNA(Arg) + 16 Asn-tRNA(Asn) + 11 Asp-tRNA(Asp) + 4 Cys-tRNA(Cys) + 35 Gln-tRNA(Gln) + 26 Glu-tRNA(Glu) + 10 Gly-tRNA(Gly) + 10 His-tRNA(His) + 23 Ile-tRNA(Ile) + 25 Leu-tRNA(Leu) + 22 Lys-tRNA(Lys) + 4 Met-tRNA(Met) + 8 Phe-tRNA(Phe) + 8 Pro-tRNA(Pro) + 26 Ser-tRNA(Ser) + 16 Thr-tRNA(Thr) + 4 Tyr-tRNA(Tyr) + 14 Val-tRNA(Val) => 1138 H+ + 1138 phosphate + 569 ADP + 569 GDP + 9 tRNA(Ala) + 13 tRNA(Arg) + 16 tRNA(Asn) + 11 tRNA(Asp) + 4 tRNA(Cys) + 35 tRNA(Gln) + 26 tRNA(Glu) + 10 tRNA(Gly) + 10 tRNA(His) + 23 tRNA(Ile) + 25 tRNA(Leu) + 22 tRNA(Lys) + 4 tRNA(Met) + 8 tRNA(Phe) + 8 tRNA(Pro) + 26 tRNA(Ser) + 16 tRNA(Thr) + 4 tRNA(Tyr) + 14 tRNA(Val) + YOR106W_peptide  (cytoplasm)

20090. r_YOR115C_peptide_translation
   1078 H2O + 539 ATP + 539 GTP + 7 Ala-tRNA(Ala) + 12 Arg-tRNA(Arg) + 17 Asn-tRNA(Asn) + 12 Asp-tRNA(Asp) + 2 Cys-tRNA(Cys) + 17 Gln-tRNA(Gln) + 22 Glu-tRNA(Glu) + 13 Gly-tRNA(Gly) + 8 His-tRNA(His) + 24 Ile-tRNA(Ile) + 27 Leu-tRNA(Leu) + 17 Lys-tRNA(Lys) + 10 Met-tRNA(Met) + 12 Phe-tRNA(Phe) + 13 Pro-tRNA(Pro) + 24 Ser-tRNA(Ser) + 9 Thr-tRNA(Thr) + Trp-tRNA(Trp) + 7 Tyr-tRNA(Tyr) + 15 Val-tRNA(Val) => 1078 H+ + 1078 phosphate + 539 ADP + 539 GDP + 7 tRNA(Ala) + 12 tRNA(Arg) + 17 tRNA(Asn) + 12 tRNA(Asp) + 2 tRNA(Cys) + 17 tRNA(Gln) + 22 tRNA(Glu) + 13 tRNA(Gly) + 8 tRNA(His) + 24 tRNA(Ile) + 27 tRNA(Leu) + 17 tRNA(Lys) + 10 tRNA(Met) + 12 tRNA(Phe) + 13 tRNA(Pro) + 24 tRNA(Ser) + 9 tRNA(Thr) + tRNA(Trp) + 7 tRNA(Tyr) + 15 tRNA(Val) + YOR115C_peptide  (cytoplasm)

20091. r_YOR164C_peptide_translation
   1254 H2O + 627 ATP + 627 GTP + 18 Ala-tRNA(Ala) + 9 Arg-tRNA(Arg) + 15 Asn-tRNA(Asn) + 22 Asp-tRNA(Asp) + 2 Cys-tRNA(Cys) + 12 Gln-tRNA(Gln) + 24 Glu-tRNA(Glu) + 15 Gly-tRNA(Gly) + 7 His-tRNA(His) + 20 Ile-tRNA(Ile) + 36 Leu-tRNA(Leu) + 24 Lys-tRNA(Lys) + 7 Met-tRNA(Met) + 24 Phe-tRNA(Phe) + 6 Pro-tRNA(Pro) + 23 Ser-tRNA(Ser) + 11 Thr-tRNA(Thr) + 3 Trp-tRNA(Trp) + 19 Tyr-tRNA(Tyr) + 16 Val-tRNA(Val) => 1254 H+ + 1254 phosphate + 627 ADP + 627 GDP + 18 tRNA(Ala) + 9 tRNA(Arg) + 15 tRNA(Asn) + 22 tRNA(Asp) + 2 tRNA(Cys) + 12 tRNA(Gln) + 24 tRNA(Glu) + 15 tRNA(Gly) + 7 tRNA(His) + 20 tRNA(Ile) + 36 tRNA(Leu) + 24 tRNA(Lys) + 7 tRNA(Met) + 24 tRNA(Phe) + 6 tRNA(Pro) + 23 tRNA(Ser) + 11 tRNA(Thr) + 3 tRNA(Trp) + 19 tRNA(Tyr) + 16 tRNA(Val) + YOR164C_peptide  (cytoplasm)

20092. r_YOR254C_peptide_translation
   2658 H2O + 1329 ATP + 1329 GTP + 34 Ala-tRNA(Ala) + 23 Arg-tRNA(Arg) + 31 Asn-tRNA(Asn) + 55 Asp-tRNA(Asp) + 7 Cys-tRNA(Cys) + 24 Gln-tRNA(Gln) + 44 Glu-tRNA(Glu) + 28 Gly-tRNA(Gly) + 13 His-tRNA(His) + 51 Ile-tRNA(Ile) + 63 Leu-tRNA(Leu) + 52 Lys-tRNA(Lys) + 10 Met-tRNA(Met) + 35 Phe-tRNA(Phe) + 36 Pro-tRNA(Pro) + 49 Ser-tRNA(Ser) + 43 Thr-tRNA(Thr) + 8 Trp-tRNA(Trp) + 21 Tyr-tRNA(Tyr) + 37 Val-tRNA(Val) => 2658 H+ + 2658 phosphate + 1329 ADP + 1329 GDP + 34 tRNA(Ala) + 23 tRNA(Arg) + 31 tRNA(Asn) + 55 tRNA(Asp) + 7 tRNA(Cys) + 24 tRNA(Gln) + 44 tRNA(Glu) + 28 tRNA(Gly) + 13 tRNA(His) + 51 tRNA(Ile) + 63 tRNA(Leu) + 52 tRNA(Lys) + 10 tRNA(Met) + 35 tRNA(Phe) + 36 tRNA(Pro) + 49 tRNA(Ser) + 43 tRNA(Thr) + 8 tRNA(Trp) + 21 tRNA(Tyr) + 37 tRNA(Val) + YOR254C_peptide  (cytoplasm)

20093. r_YPL010W_peptide_translation
   762 H2O + 381 ATP + 381 GTP + 10 Ala-tRNA(Ala) + 6 Arg-tRNA(Arg) + 8 Asn-tRNA(Asn) + 13 Asp-tRNA(Asp) + 15 Gln-tRNA(Gln) + 15 Glu-tRNA(Glu) + 10 Gly-tRNA(Gly) + 4 His-tRNA(His) + 15 Ile-tRNA(Ile) + 24 Leu-tRNA(Leu) + 14 Lys-tRNA(Lys) + 5 Met-tRNA(Met) + 7 Phe-tRNA(Phe) + 5 Pro-tRNA(Pro) + 13 Ser-tRNA(Ser) + 7 Thr-tRNA(Thr) + Trp-tRNA(Trp) + 9 Tyr-tRNA(Tyr) + 9 Val-tRNA(Val) => 762 H+ + 762 phosphate + 381 ADP + 381 GDP + 10 tRNA(Ala) + 6 tRNA(Arg) + 8 tRNA(Asn) + 13 tRNA(Asp) + 15 tRNA(Gln) + 15 tRNA(Glu) + 10 tRNA(Gly) + 4 tRNA(His) + 15 tRNA(Ile) + 24 tRNA(Leu) + 14 tRNA(Lys) + 5 tRNA(Met) + 7 tRNA(Phe) + 5 tRNA(Pro) + 13 tRNA(Ser) + 7 tRNA(Thr) + tRNA(Trp) + 9 tRNA(Tyr) + 9 tRNA(Val) + YPL010W_peptide  (cytoplasm)

20094. r_YPL050C_peptide_translation
   1586 H2O + 793 ATP + 793 GTP + 27 Ala-tRNA(Ala) + 16 Arg-tRNA(Arg) + 21 Asn-tRNA(Asn) + 21 Asp-tRNA(Asp) + Cys-tRNA(Cys) + 18 Gln-tRNA(Gln) + 29 Glu-tRNA(Glu) + 19 Gly-tRNA(Gly) + 16 His-tRNA(His) + 29 Ile-tRNA(Ile) + 40 Leu-tRNA(Leu) + 29 Lys-tRNA(Lys) + 12 Met-tRNA(Met) + 21 Phe-tRNA(Phe) + 18 Pro-tRNA(Pro) + 19 Ser-tRNA(Ser) + 19 Thr-tRNA(Thr) + 7 Trp-tRNA(Trp) + 19 Tyr-tRNA(Tyr) + 15 Val-tRNA(Val) => 1586 H+ + 1586 phosphate + 793 ADP + 793 GDP + 27 tRNA(Ala) + 16 tRNA(Arg) + 21 tRNA(Asn) + 21 tRNA(Asp) + tRNA(Cys) + 18 tRNA(Gln) + 29 tRNA(Glu) + 19 tRNA(Gly) + 16 tRNA(His) + 29 tRNA(Ile) + 40 tRNA(Leu) + 29 tRNA(Lys) + 12 tRNA(Met) + 21 tRNA(Phe) + 18 tRNA(Pro) + 19 tRNA(Ser) + 19 tRNA(Thr) + 7 tRNA(Trp) + 19 tRNA(Tyr) + 15 tRNA(Val) + YPL050C_peptide  (cytoplasm)

20095. r_YPL085W_peptide_translation
   8786 H2O + 4393 ATP + 4393 GTP + 141 Ala-tRNA(Ala) + 58 Arg-tRNA(Arg) + 168 Asn-tRNA(Asn) + 135 Asp-tRNA(Asp) + 3 Cys-tRNA(Cys) + 113 Gln-tRNA(Gln) + 158 Glu-tRNA(Glu) + 95 Gly-tRNA(Gly) + 48 His-tRNA(His) + 116 Ile-tRNA(Ile) + 155 Leu-tRNA(Leu) + 162 Lys-tRNA(Lys) + 35 Met-tRNA(Met) + 59 Phe-tRNA(Phe) + 175 Pro-tRNA(Pro) + 249 Ser-tRNA(Ser) + 141 Thr-tRNA(Thr) + 16 Trp-tRNA(Trp) + 54 Tyr-tRNA(Tyr) + 115 Val-tRNA(Val) => 8786 H+ + 8786 phosphate + 4393 ADP + 4393 GDP + 141 tRNA(Ala) + 58 tRNA(Arg) + 168 tRNA(Asn) + 135 tRNA(Asp) + 3 tRNA(Cys) + 113 tRNA(Gln) + 158 tRNA(Glu) + 95 tRNA(Gly) + 48 tRNA(His) + 116 tRNA(Ile) + 155 tRNA(Leu) + 162 tRNA(Lys) + 35 tRNA(Met) + 59 tRNA(Phe) + 175 tRNA(Pro) + 249 tRNA(Ser) + 141 tRNA(Thr) + 16 tRNA(Trp) + 54 tRNA(Tyr) + 115 tRNA(Val) + YPL085W_peptide  (cytoplasm)

20096. r_YPL094C_peptide_translation
   1102 H2O + 551 ATP + 551 GTP + 21 Ala-tRNA(Ala) + 14 Arg-tRNA(Arg) + 12 Asn-tRNA(Asn) + 8 Asp-tRNA(Asp) + 3 Cys-tRNA(Cys) + 12 Gln-tRNA(Gln) + 16 Glu-tRNA(Glu) + 17 Gly-tRNA(Gly) + 5 His-tRNA(His) + 19 Ile-tRNA(Ile) + 26 Leu-tRNA(Leu) + 29 Lys-tRNA(Lys) + 6 Met-tRNA(Met) + 15 Phe-tRNA(Phe) + 12 Pro-tRNA(Pro) + 19 Ser-tRNA(Ser) + 6 Thr-tRNA(Thr) + 3 Trp-tRNA(Trp) + 15 Tyr-tRNA(Tyr) + 17 Val-tRNA(Val) => 1102 H+ + 1102 phosphate + 551 ADP + 551 GDP + 21 tRNA(Ala) + 14 tRNA(Arg) + 12 tRNA(Asn) + 8 tRNA(Asp) + 3 tRNA(Cys) + 12 tRNA(Gln) + 16 tRNA(Glu) + 17 tRNA(Gly) + 5 tRNA(His) + 19 tRNA(Ile) + 26 tRNA(Leu) + 29 tRNA(Lys) + 6 tRNA(Met) + 15 tRNA(Phe) + 12 tRNA(Pro) + 19 tRNA(Ser) + 6 tRNA(Thr) + 3 tRNA(Trp) + 15 tRNA(Tyr) + 17 tRNA(Val) + YPL094C_peptide  (cytoplasm)

20097. r_YPL096W_peptide_translation
   1458 H2O + 729 ATP + 729 GTP + 12 Ala-tRNA(Ala) + 19 Arg-tRNA(Arg) + 26 Asn-tRNA(Asn) + 25 Asp-tRNA(Asp) + 14 Cys-tRNA(Cys) + 18 Gln-tRNA(Gln) + 28 Glu-tRNA(Glu) + 21 Gly-tRNA(Gly) + 7 His-tRNA(His) + 21 Ile-tRNA(Ile) + 29 Leu-tRNA(Leu) + 31 Lys-tRNA(Lys) + 5 Met-tRNA(Met) + 19 Phe-tRNA(Phe) + 9 Pro-tRNA(Pro) + 24 Ser-tRNA(Ser) + 13 Thr-tRNA(Thr) + 8 Trp-tRNA(Trp) + 17 Tyr-tRNA(Tyr) + 18 Val-tRNA(Val) => 1458 H+ + 1458 phosphate + 729 ADP + 729 GDP + 12 tRNA(Ala) + 19 tRNA(Arg) + 26 tRNA(Asn) + 25 tRNA(Asp) + 14 tRNA(Cys) + 18 tRNA(Gln) + 28 tRNA(Glu) + 21 tRNA(Gly) + 7 tRNA(His) + 21 tRNA(Ile) + 29 tRNA(Leu) + 31 tRNA(Lys) + 5 tRNA(Met) + 19 tRNA(Phe) + 9 tRNA(Pro) + 24 tRNA(Ser) + 13 tRNA(Thr) + 8 tRNA(Trp) + 17 tRNA(Tyr) + 18 tRNA(Val) + YPL096W_peptide  (cytoplasm)

20098. r_YPL195W_peptide_translation
   3734 H2O + 1867 ATP + 1867 GTP + 40 Ala-tRNA(Ala) + 38 Arg-tRNA(Arg) + 59 Asn-tRNA(Asn) + 70 Asp-tRNA(Asp) + 12 Cys-tRNA(Cys) + 31 Gln-tRNA(Gln) + 87 Glu-tRNA(Glu) + 25 Gly-tRNA(Gly) + 7 His-tRNA(His) + 71 Ile-tRNA(Ile) + 109 Leu-tRNA(Leu) + 85 Lys-tRNA(Lys) + 23 Met-tRNA(Met) + 43 Phe-tRNA(Phe) + 30 Pro-tRNA(Pro) + 82 Ser-tRNA(Ser) + 38 Thr-tRNA(Thr) + 5 Trp-tRNA(Trp) + 23 Tyr-tRNA(Tyr) + 55 Val-tRNA(Val) => 3734 H+ + 3734 phosphate + 1867 ADP + 1867 GDP + 40 tRNA(Ala) + 38 tRNA(Arg) + 59 tRNA(Asn) + 70 tRNA(Asp) + 12 tRNA(Cys) + 31 tRNA(Gln) + 87 tRNA(Glu) + 25 tRNA(Gly) + 7 tRNA(His) + 71 tRNA(Ile) + 109 tRNA(Leu) + 85 tRNA(Lys) + 23 tRNA(Met) + 43 tRNA(Phe) + 30 tRNA(Pro) + 82 tRNA(Ser) + 38 tRNA(Thr) + 5 tRNA(Trp) + 23 tRNA(Tyr) + 55 tRNA(Val) + YPL195W_peptide  (cytoplasm)

20099. r_YPL210C_peptide_translation
   2566 H2O + 1283 ATP + 1283 GTP + 29 Ala-tRNA(Ala) + 27 Arg-tRNA(Arg) + 40 Asn-tRNA(Asn) + 37 Asp-tRNA(Asp) + 7 Cys-tRNA(Cys) + 38 Gln-tRNA(Gln) + 39 Glu-tRNA(Glu) + 27 Gly-tRNA(Gly) + 11 His-tRNA(His) + 39 Ile-tRNA(Ile) + 84 Leu-tRNA(Leu) + 76 Lys-tRNA(Lys) + 9 Met-tRNA(Met) + 26 Phe-tRNA(Phe) + 14 Pro-tRNA(Pro) + 50 Ser-tRNA(Ser) + 29 Thr-tRNA(Thr) + 5 Trp-tRNA(Trp) + 20 Tyr-tRNA(Tyr) + 34 Val-tRNA(Val) => 2566 H+ + 2566 phosphate + 1283 ADP + 1283 GDP + 29 tRNA(Ala) + 27 tRNA(Arg) + 40 tRNA(Asn) + 37 tRNA(Asp) + 7 tRNA(Cys) + 38 tRNA(Gln) + 39 tRNA(Glu) + 27 tRNA(Gly) + 11 tRNA(His) + 39 tRNA(Ile) + 84 tRNA(Leu) + 76 tRNA(Lys) + 9 tRNA(Met) + 26 tRNA(Phe) + 14 tRNA(Pro) + 50 tRNA(Ser) + 29 tRNA(Thr) + 5 tRNA(Trp) + 20 tRNA(Tyr) + 34 tRNA(Val) + YPL210C_peptide  (cytoplasm)

20100. r_YPL218W_peptide_translation
   766 H2O + 383 ATP + 383 GTP + 16 Ala-tRNA(Ala) + 10 Arg-tRNA(Arg) + 10 Asn-tRNA(Asn) + 12 Asp-tRNA(Asp) + Cys-tRNA(Cys) + 6 Gln-tRNA(Gln) + 12 Glu-tRNA(Glu) + 15 Gly-tRNA(Gly) + 4 His-tRNA(His) + 10 Ile-tRNA(Ile) + 26 Leu-tRNA(Leu) + 8 Lys-tRNA(Lys) + 5 Met-tRNA(Met) + 12 Phe-tRNA(Phe) + 7 Pro-tRNA(Pro) + 7 Ser-tRNA(Ser) + 9 Thr-tRNA(Thr) + 6 Trp-tRNA(Trp) + 3 Tyr-tRNA(Tyr) + 12 Val-tRNA(Val) => 766 H+ + 766 phosphate + 383 ADP + 383 GDP + 16 tRNA(Ala) + 10 tRNA(Arg) + 10 tRNA(Asn) + 12 tRNA(Asp) + tRNA(Cys) + 6 tRNA(Gln) + 12 tRNA(Glu) + 15 tRNA(Gly) + 4 tRNA(His) + 10 tRNA(Ile) + 26 tRNA(Leu) + 8 tRNA(Lys) + 5 tRNA(Met) + 12 tRNA(Phe) + 7 tRNA(Pro) + 7 tRNA(Ser) + 9 tRNA(Thr) + 6 tRNA(Trp) + 3 tRNA(Tyr) + 12 tRNA(Val) + YPL218W_peptide  (cytoplasm)

20101. r_YPL243W_peptide_translation
   2402 H2O + 1201 ATP + 1201 GTP + 33 Ala-tRNA(Ala) + 26 Arg-tRNA(Arg) + 41 Asn-tRNA(Asn) + 34 Asp-tRNA(Asp) + 4 Cys-tRNA(Cys) + 28 Gln-tRNA(Gln) + 45 Glu-tRNA(Glu) + 20 Gly-tRNA(Gly) + 11 His-tRNA(His) + 38 Ile-tRNA(Ile) + 83 Leu-tRNA(Leu) + 61 Lys-tRNA(Lys) + 8 Met-tRNA(Met) + 19 Phe-tRNA(Phe) + 15 Pro-tRNA(Pro) + 43 Ser-tRNA(Ser) + 35 Thr-tRNA(Thr) + 4 Trp-tRNA(Trp) + 26 Tyr-tRNA(Tyr) + 26 Val-tRNA(Val) => 2402 H+ + 2402 phosphate + 1201 ADP + 1201 GDP + 33 tRNA(Ala) + 26 tRNA(Arg) + 41 tRNA(Asn) + 34 tRNA(Asp) + 4 tRNA(Cys) + 28 tRNA(Gln) + 45 tRNA(Glu) + 20 tRNA(Gly) + 11 tRNA(His) + 38 tRNA(Ile) + 83 tRNA(Leu) + 61 tRNA(Lys) + 8 tRNA(Met) + 19 tRNA(Phe) + 15 tRNA(Pro) + 43 tRNA(Ser) + 35 tRNA(Thr) + 4 tRNA(Trp) + 26 tRNA(Tyr) + 26 tRNA(Val) + YPL243W_peptide  (cytoplasm)

20102. r_YPL259C_peptide_translation
   1906 H2O + 953 ATP + 953 GTP + 22 Ala-tRNA(Ala) + 17 Arg-tRNA(Arg) + 28 Asn-tRNA(Asn) + 29 Asp-tRNA(Asp) + 5 Cys-tRNA(Cys) + 15 Gln-tRNA(Gln) + 27 Glu-tRNA(Glu) + 18 Gly-tRNA(Gly) + 9 His-tRNA(His) + 43 Ile-tRNA(Ile) + 43 Leu-tRNA(Leu) + 45 Lys-tRNA(Lys) + 10 Met-tRNA(Met) + 17 Phe-tRNA(Phe) + 26 Pro-tRNA(Pro) + 42 Ser-tRNA(Ser) + 30 Thr-tRNA(Thr) + 4 Trp-tRNA(Trp) + 19 Tyr-tRNA(Tyr) + 27 Val-tRNA(Val) => 1906 H+ + 1906 phosphate + 953 ADP + 953 GDP + 22 tRNA(Ala) + 17 tRNA(Arg) + 28 tRNA(Asn) + 29 tRNA(Asp) + 5 tRNA(Cys) + 15 tRNA(Gln) + 27 tRNA(Glu) + 18 tRNA(Gly) + 9 tRNA(His) + 43 tRNA(Ile) + 43 tRNA(Leu) + 45 tRNA(Lys) + 10 tRNA(Met) + 17 tRNA(Phe) + 26 tRNA(Pro) + 42 tRNA(Ser) + 30 tRNA(Thr) + 4 tRNA(Trp) + 19 tRNA(Tyr) + 27 tRNA(Val) + YPL259C_peptide  (cytoplasm)

20103. r_YPR029C_peptide_translation
   3334 H2O + 1667 ATP + 1667 GTP + 42 Ala-tRNA(Ala) + 24 Arg-tRNA(Arg) + 58 Asn-tRNA(Asn) + 64 Asp-tRNA(Asp) + 9 Cys-tRNA(Cys) + 29 Gln-tRNA(Gln) + 50 Glu-tRNA(Glu) + 33 Gly-tRNA(Gly) + 15 His-tRNA(His) + 76 Ile-tRNA(Ile) + 124 Leu-tRNA(Leu) + 67 Lys-tRNA(Lys) + 9 Met-tRNA(Met) + 32 Phe-tRNA(Phe) + 18 Pro-tRNA(Pro) + 75 Ser-tRNA(Ser) + 44 Thr-tRNA(Thr) + 3 Trp-tRNA(Trp) + 24 Tyr-tRNA(Tyr) + 37 Val-tRNA(Val) => 3334 H+ + 3334 phosphate + 1667 ADP + 1667 GDP + 42 tRNA(Ala) + 24 tRNA(Arg) + 58 tRNA(Asn) + 64 tRNA(Asp) + 9 tRNA(Cys) + 29 tRNA(Gln) + 50 tRNA(Glu) + 33 tRNA(Gly) + 15 tRNA(His) + 76 tRNA(Ile) + 124 tRNA(Leu) + 67 tRNA(Lys) + 9 tRNA(Met) + 32 tRNA(Phe) + 18 tRNA(Pro) + 75 tRNA(Ser) + 44 tRNA(Thr) + 3 tRNA(Trp) + 24 tRNA(Tyr) + 37 tRNA(Val) + YPR029C_peptide  (cytoplasm)

20104. r_YPR037C_peptide_translation
   790 H2O + 395 ATP + 395 GTP + 17 Ala-tRNA(Ala) + 8 Arg-tRNA(Arg) + 4 Asn-tRNA(Asn) + 11 Asp-tRNA(Asp) + 6 Cys-tRNA(Cys) + 5 Gln-tRNA(Gln) + 17 Glu-tRNA(Glu) + 13 Gly-tRNA(Gly) + 7 His-tRNA(His) + 15 Ile-tRNA(Ile) + 15 Leu-tRNA(Leu) + 20 Lys-tRNA(Lys) + 6 Met-tRNA(Met) + 6 Phe-tRNA(Phe) + 7 Pro-tRNA(Pro) + 12 Ser-tRNA(Ser) + 8 Thr-tRNA(Thr) + 3 Trp-tRNA(Trp) + 8 Tyr-tRNA(Tyr) + 9 Val-tRNA(Val) => 790 H+ + 790 phosphate + 395 ADP + 395 GDP + 17 tRNA(Ala) + 8 tRNA(Arg) + 4 tRNA(Asn) + 11 tRNA(Asp) + 6 tRNA(Cys) + 5 tRNA(Gln) + 17 tRNA(Glu) + 13 tRNA(Gly) + 7 tRNA(His) + 15 tRNA(Ile) + 15 tRNA(Leu) + 20 tRNA(Lys) + 6 tRNA(Met) + 6 tRNA(Phe) + 7 tRNA(Pro) + 12 tRNA(Ser) + 8 tRNA(Thr) + 3 tRNA(Trp) + 8 tRNA(Tyr) + 9 tRNA(Val) + YPR037C_peptide  (cytoplasm)

20105. r_YPR055W_peptide_translation
   4266 H2O + 2133 ATP + 2133 GTP + 42 Ala-tRNA(Ala) + 34 Arg-tRNA(Arg) + 105 Asn-tRNA(Asn) + 51 Asp-tRNA(Asp) + 7 Cys-tRNA(Cys) + 48 Gln-tRNA(Gln) + 77 Glu-tRNA(Glu) + 35 Gly-tRNA(Gly) + 24 His-tRNA(His) + 94 Ile-tRNA(Ile) + 134 Leu-tRNA(Leu) + 85 Lys-tRNA(Lys) + 24 Met-tRNA(Met) + 54 Phe-tRNA(Phe) + 33 Pro-tRNA(Pro) + 95 Ser-tRNA(Ser) + 52 Thr-tRNA(Thr) + 8 Trp-tRNA(Trp) + 27 Tyr-tRNA(Tyr) + 37 Val-tRNA(Val) => 4266 H+ + 4266 phosphate + 2133 ADP + 2133 GDP + 42 tRNA(Ala) + 34 tRNA(Arg) + 105 tRNA(Asn) + 51 tRNA(Asp) + 7 tRNA(Cys) + 48 tRNA(Gln) + 77 tRNA(Glu) + 35 tRNA(Gly) + 24 tRNA(His) + 94 tRNA(Ile) + 134 tRNA(Leu) + 85 tRNA(Lys) + 24 tRNA(Met) + 54 tRNA(Phe) + 33 tRNA(Pro) + 95 tRNA(Ser) + 52 tRNA(Thr) + 8 tRNA(Trp) + 27 tRNA(Tyr) + 37 tRNA(Val) + YPR055W_peptide  (cytoplasm)

20106. r_YPR088C_peptide_translation
   2170 H2O + 1085 ATP + 1085 GTP + 37 Ala-tRNA(Ala) + 16 Arg-tRNA(Arg) + 28 Asn-tRNA(Asn) + 22 Asp-tRNA(Asp) + 4 Cys-tRNA(Cys) + 40 Gln-tRNA(Gln) + 35 Glu-tRNA(Glu) + 47 Gly-tRNA(Gly) + 5 His-tRNA(His) + 35 Ile-tRNA(Ile) + 32 Leu-tRNA(Leu) + 46 Lys-tRNA(Lys) + 50 Met-tRNA(Met) + 23 Phe-tRNA(Phe) + 23 Pro-tRNA(Pro) + 33 Ser-tRNA(Ser) + 33 Thr-tRNA(Thr) + 5 Tyr-tRNA(Tyr) + 28 Val-tRNA(Val) => 2170 H+ + 2170 phosphate + 1085 ADP + 1085 GDP + 37 tRNA(Ala) + 16 tRNA(Arg) + 28 tRNA(Asn) + 22 tRNA(Asp) + 4 tRNA(Cys) + 40 tRNA(Gln) + 35 tRNA(Glu) + 47 tRNA(Gly) + 5 tRNA(His) + 35 tRNA(Ile) + 32 tRNA(Leu) + 46 tRNA(Lys) + 50 tRNA(Met) + 23 tRNA(Phe) + 23 tRNA(Pro) + 33 tRNA(Ser) + 33 tRNA(Thr) + 5 tRNA(Tyr) + 28 tRNA(Val) + YPR088C_peptide  (cytoplasm)

20107. r_YPR173C_peptide_translation
   1754 H2O + 877 ATP + 877 GTP + 36 Ala-tRNA(Ala) + 19 Arg-tRNA(Arg) + 18 Asn-tRNA(Asn) + 30 Asp-tRNA(Asp) + 2 Cys-tRNA(Cys) + 13 Gln-tRNA(Gln) + 40 Glu-tRNA(Glu) + 34 Gly-tRNA(Gly) + 3 His-tRNA(His) + 23 Ile-tRNA(Ile) + 41 Leu-tRNA(Leu) + 39 Lys-tRNA(Lys) + 10 Met-tRNA(Met) + 14 Phe-tRNA(Phe) + 18 Pro-tRNA(Pro) + 32 Ser-tRNA(Ser) + 29 Thr-tRNA(Thr) + 4 Trp-tRNA(Trp) + 12 Tyr-tRNA(Tyr) + 21 Val-tRNA(Val) => 1754 H+ + 1754 phosphate + 877 ADP + 877 GDP + 36 tRNA(Ala) + 19 tRNA(Arg) + 18 tRNA(Asn) + 30 tRNA(Asp) + 2 tRNA(Cys) + 13 tRNA(Gln) + 40 tRNA(Glu) + 34 tRNA(Gly) + 3 tRNA(His) + 23 tRNA(Ile) + 41 tRNA(Leu) + 39 tRNA(Lys) + 10 tRNA(Met) + 14 tRNA(Phe) + 18 tRNA(Pro) + 32 tRNA(Ser) + 29 tRNA(Thr) + 4 tRNA(Trp) + 12 tRNA(Tyr) + 21 tRNA(Val) + YPR173C_peptide  (cytoplasm)

20108. r_YPR181C_peptide_translation
   3078 H2O + 1539 ATP + 1539 GTP + 62 Ala-tRNA(Ala) + 30 Arg-tRNA(Arg) + 46 Asn-tRNA(Asn) + 46 Asp-tRNA(Asp) + 11 Cys-tRNA(Cys) + 37 Gln-tRNA(Gln) + 35 Glu-tRNA(Glu) + 38 Gly-tRNA(Gly) + 18 His-tRNA(His) + 44 Ile-tRNA(Ile) + 79 Leu-tRNA(Leu) + 31 Lys-tRNA(Lys) + 17 Met-tRNA(Met) + 39 Phe-tRNA(Phe) + 48 Pro-tRNA(Pro) + 62 Ser-tRNA(Ser) + 52 Thr-tRNA(Thr) + 6 Trp-tRNA(Trp) + 28 Tyr-tRNA(Tyr) + 40 Val-tRNA(Val) => 3078 H+ + 3078 phosphate + 1539 ADP + 1539 GDP + 62 tRNA(Ala) + 30 tRNA(Arg) + 46 tRNA(Asn) + 46 tRNA(Asp) + 11 tRNA(Cys) + 37 tRNA(Gln) + 35 tRNA(Glu) + 38 tRNA(Gly) + 18 tRNA(His) + 44 tRNA(Ile) + 79 tRNA(Leu) + 31 tRNA(Lys) + 17 tRNA(Met) + 39 tRNA(Phe) + 48 tRNA(Pro) + 62 tRNA(Ser) + 52 tRNA(Thr) + 6 tRNA(Trp) + 28 tRNA(Tyr) + 40 tRNA(Val) + YPR181C_peptide  (cytoplasm)

20109. YBL004W folding into c
   YBL004W_peptide => YBL004W_folding  (cytoplasm)

20110. YBL004W Misfolding
   YBL004W_folding => YBL004W_misfolding  (cytoplasm)

20111. YBL004W Misfolding
   YBL004W_misfolding => YBL004W_subunit  (cytoplasm)

20112. r_YBL004W_subunit_degradation
   3240 H2O + 3240 ATP + YBL004W_subunit => 3240 H+ + 3240 phosphate + 173 L-glutamate + 53 L-methionine + 115 L-alanine + 84 L-glutamine + 3240 ADP + 139 L-aspartate + 71 L-glycine + 121 L-arginine + 138 L-asparagine + 232 L-serine + 19 L-cysteine + 55 L-histidine + 189 L-isoleucine + 70 L-proline + 137 L-threonine + 22 L-tryptophan + 92 L-tyrosine + 331 L-leucine + 179 L-lysine + 132 L-phenylalanine + 142 L-valine  (cytoplasm)